Path2Models BMID000000140694: Phenylpropanoid biosynthesis
Organism: Gemmatimonas aurantiaca (strain T-27 / DSM 14586 / JCM 11422 / NBRC 100505)
4 reactions and 2 genes.
The model assigns no subsystems; reactions are grouped by the KEGG pathway of their KEGG reaction, so a group may be only a fragment of its pathway. Arrows are two-way because the pipeline did not curate directions.

reaction | equation | compartment | EC | gene rule | PMID
MNXR15520_i: Donor:hydrogen-peroxide oxidoreductase | 4-hydroxycinnamyl alcohol <-> p-hydroxyphenyl lignin | intracellular | 1.11.1.21, 1.11.1.7 | GAU_3319 | -
MNXR15083_i: Donor:hydrogen-peroxide oxidoreductase | coniferol <-> guaiacyl lignin | intracellular | 1.11.1.21, 1.11.1.7 | GAU_3319 | -
MNXR35951_i: Donor:hydrogen-peroxide oxidoreductase | sinapyl alcohol <-> syringal lignin | intracellular | 1.11.1.21, 1.11.1.7 | GAU_3319 | -
MNXR942_i: beta-D-Glucosyl-2-coumarinate glucohydrolase | H2O + cis-beta-D-glucosyl-2-hydroxycinnamate <-> cis-2-coumarate + D-glucopyranose | intracellular | 3.2.1.21 | GAU_0937 | -